Purine catabolism in Rikenellaceae nov ERR2221110
Subsystem of AGORA2 Rikenellaceae nov ERR2221110, a genome-scale metabolic model of Rikenellaceae nov ERR2221110, version 2.01. It holds 7 reactions and 5 genes.

1. 5aizc decarboxylase, EC 4.1.1.21
   5-amino-1-(5-phospho-D-ribosyl)imidazole-4-carboxylate + H+ => 5-amino-1-(5-phospho-D-ribosyl)imidazole + CO2  (cytosol)
   Genes: (ERR2221110.contigs.RAST.CDS.1191 and ERR2221110.contigs.RAST.CDS.1190) or ERR2221110.contigs.RAST.CDS.1190 or ERR2221110.contigs.RAST.CDS.1191

2. Purine-Nucleoside Phosphorylase (Deoxyadenosine), EC 2.4.2.1
   2-deoxyadenosine + phosphate <=> 2-Deoxy-D-ribose 1-phosphate + Adenine  (cytosol)
   Genes: ERR2221110.contigs.RAST.CDS.695 or ERR2221110.contigs.RAST.CDS.2238

3. Purine-Nucleoside Phosphorylase (Deoxyguanosine), EC 2.4.2.1, 2.4.2.4
   Deoxyguanosine + phosphate <=> 2-Deoxy-D-ribose 1-phosphate + Guanine  (cytosol)
   Genes: ERR2221110.contigs.RAST.CDS.695 or ERR2221110.contigs.RAST.CDS.2238

4. Purine-Nucleoside Phosphorylase (Deoxyinosine), EC 2.4.2.1, 2.4.2.4
   Deoxyinosine + phosphate <=> 2-Deoxy-D-ribose 1-phosphate + Hypoxanthine  (cytosol)
   Genes: ERR2221110.contigs.RAST.CDS.2238 or ERR2221110.contigs.RAST.CDS.695

5. Purine-Nucleoside Phosphorylase (Inosine), EC 2.4.2.1, 2.4.2.15
   Inosine + phosphate <=> Hypoxanthine + alpha-D-Ribose 1-phosphate  (cytosol)
   Genes: ERR2221110.contigs.RAST.CDS.2238 or ERR2221110.contigs.RAST.CDS.695

6. Purine-Nucleoside Phosphorylase (Guanosine), EC 2.4.2.1, 2.4.2.15
   Guanosine + phosphate <=> Guanine + alpha-D-Ribose 1-phosphate  (cytosol)
   Genes: ERR2221110.contigs.RAST.CDS.2238 or ERR2221110.contigs.RAST.CDS.695

7. Xanthine phosphoribosyltransferase, reversible, EC 2.4.2.22, 2.4.2.8
   Diphosphate + Xanthosine 5-phosphate <=> 5-Phospho-alpha-D-ribose 1-diphosphate + Xanthine  (cytosol)
   Genes: ERR2221110.contigs.RAST.CDS.1662